One subsystem of Generated by homology with MetaCyc database (JunGeng/Microbiota-D3), a genome-scale metabolic model of Segatella copri DSM 18205: 3 reactions and 3 genes.

1. glycerate 2-kinase, EC 2.7.1.165
   ATP + (R)-glycerate → 2-phospho-D-glycerate + ADP + H+  (system)
   Genes: WP_040552693.1
   Rhea 27378; KEGG R08572

2. pyruvate kinase, EC 2.7.1.40
   ADP + phosphoenolpyruvate + H+ → ATP + pyruvate  (system)
   Genes: pyk [WP_006847420.1]
   Rhea 18157; KEGG R00200

3. pyruvate synthase;pyruvate:ferredoxin oxidoreductase;pyruvate ferredoxin oxidoreductase;pyruvate-ferredoxin oxidoreductase, EC 1.2.7.1
   CoA + 2 Oxidized-ferredoxins + pyruvate ⇌ acetyl-CoA + CO2 + H+ + 2 Reduced-ferredoxins  (system)
   Genes: nifJ [WP_006846674.1]
   Rhea 12768; KEGG R01196

Subsystem: Entner-Doudoroff pathway II (non-phosphorylative)